# Biosynthesis of amino acids - Mycoplasma iguanae
KEGG pathway migu01230
Organism: Mycoplasma iguanae (Prokaryotes > Bacteria > Mycoplasmatota > Mycoplasma)
Projected from a reference pathway through KEGG orthologs, so not all of it need apply to this organism.
Only part of this genome's gene assignments is listed here.
Class: Pathway map

Glycolysis, core module involving three-carbon compounds (module M00002, complete in this genome)
(1) Glycerone phosphate <=> D-Glyceraldehyde 3-phosphate. D-Glyceraldehyde 3-phosphate <=> Glycerone phosphate (R01015, EC 5.3.1.1). Catalysed by triosephosphate isomerase (TIM): tpiA (NV226_01555).
(2) D-Glyceraldehyde 3-phosphate <=> 3-Phospho-D-glyceroyl phosphate. D-Glyceraldehyde 3-phosphate + Orthophosphate + NAD+ <=> 3-Phospho-D-glyceroyl phosphate + NADH + H+ (R01061, EC 1.2.1.12). Catalysed by glyceraldehyde 3-phosphate dehydrogenase (phosphorylating): gap (NV226_01760).
(3) 3-Phospho-D-glyceroyl phosphate <=> 3-Phospho-D-glycerate. Reaction R01512.
(4) 3-Phospho-D-glycerate <=> 2-Phospho-D-glycerate. 2-Phospho-D-glycerate <=> 3-Phospho-D-glycerate (R01518, EC 5.4.2.12). Catalysed by 2,3-bisphosphoglycerate-independent phosphoglycerate mutase: gpmI (NV226_01100).
(5) 2-Phospho-D-glycerate <=> Phosphoenolpyruvate. 2-Phospho-D-glycerate <=> Phosphoenolpyruvate + H2O (R00658, EC 4.2.1.11). Catalysed by enolase 1/2/3: eno (NV226_02030).
(6) Phosphoenolpyruvate => Pyruvate. ATP + Pyruvate <=> ADP + Phosphoenolpyruvate (R00200, EC 2.7.1.40). Catalysed by pyruvate kinase: pyk (NV226_00935).

Formaldehyde assimilation, ribulose monophosphate pathway (module M00345, partly present)
(1) D-Ribulose 5-phosphate + Formaldehyde <=> D-arabino-Hex-3-ulose 6-phosphate. Reaction R05338.
(2) D-arabino-Hex-3-ulose 6-phosphate <=> D-Fructose 6-phosphate. Reaction R05339.
(3) D-Fructose 6-phosphate <=> D-Fructose 1,6-bisphosphate. ATP + D-Fructose 6-phosphate <=> ADP + D-Fructose 1,6-bisphosphate (R00756, EC 2.7.1.11). Catalysed by 6-phosphofructokinase 1: pfkA (NV226_00690).
(4) D-Fructose 1,6-bisphosphate <=> D-Glyceraldehyde 3-phosphate. D-Fructose 1,6-bisphosphate <=> Glycerone phosphate + D-Glyceraldehyde 3-phosphate (R01068, EC 4.1.2.13). Catalysed by fructose-bisphosphate aldolase, class II: fba (NV226_02870).

Further reactions
* L-Methionine => S-Adenosyl-L-methionine. Orthophosphate + Diphosphate + S-Adenosyl-L-methionine <=> ATP + L-Methionine + H2O (R00177, EC 2.5.1.6). Catalysed by S-adenosylmethionine synthetase: metK (NV226_02695).
* L-Aspartate => L-Asparagine. ATP + L-Aspartate + Ammonia <=> AMP + Diphosphate + L-Asparagine (R00483, EC 6.3.1.1). Catalysed by aspartate--ammonia ligase: asnA (NV226_01955).

Modules complete in this genome
* Glycolysis, core module involving three-carbon compounds (M00002)
